Nucleotides and nucleic acids in an organism or community that the file does not name
Subsystem of SRR9206106.asm1 (Gibbons-Lab/2021_microbiome_course_data), a genome-scale metabolic model of an organism or community that the file does not name. It holds 7 reactions and 4 genes.
The model file names no subsystems; reactions are grouped by the subsystem or pathway that their identifiers have in BiGG, VMH, KEGG or MetaCyc, so a group may be only a fragment of its pathway.

reaction | equation | compartment | EC | gene rule | PMID
3  nucleotidase  3  AMP | 3 AMP + H2O <=> Adenosine + Phosphate | cytosol | 3.1.3.6 | k141_25_56 | -
3  nucleotidase  3  UMP | 3 UMP + H2O <=> Phosphate + Uridine | cytosol | 3.1.3.6 | k141_102_65 or k141_25_56 | -
3  nucleotidase  3  cMP | 3 CMP + H2O <=> Cytidine + Phosphate | cytosol | 3.1.3.6 | k141_102_65 or k141_25_56 | -
3  nucleotidase  guanosine 3  phosphate | Guanosine 3 phosphate + H2O <=> Guanosine + Phosphate | cytosol | 3.1.3.6 | k141_102_65 or k141_25_56 | -
Deoxycytidine kinase | ATP + Deoxycytidine => ADP + DCMP + H+ | cytosol | 2.7.1.145, 2.7.1.213, 2.7.1.74 | k141_105_146 | -
Phosphoribosylformylglycinamidine synthase | ATP + N2-Formyl-N1-(5-phospho-D-ribosyl)glycinamide + L-Glutamine + H2O => ADP + 2-(Formamido)-N1-(5-phospho-D-ribosyl)acetamidine + L-Glutamate + 2 H+ + Phosphate | cytosol | 6.3.5.3 | k141_105_27 | -
Uricase | 2 H2O + O2 + Urate => Allantoin + CO2 + Hydrogen peroxide | cytosol | 1.7.3.3 | - | -

Genes: k141_25_56, k141_102_65, k141_105_146, k141_105_27